One subsystem of Path2Models BMID000000141486, a genome-scale metabolic model of Methanothermobacter marburgensis (strain DSM 2133 / 14651 / NBRC 100331 / OCM 82 / Marburg): 5 reactions and 3 genes.
The model assigns no subsystems; reactions are grouped by the KEGG pathway of their KEGG reaction, so a group may be only a fragment of its pathway. Arrows are two-way because the pipeline did not curate directions.

1. 3,4-Dihydroxy-L-phenylalanine carboxy-lyase, EC 4.1.1.25, 4.1.1.28
   H(+) + L-dopa zwitterion ⇌ CO(2) + dopamine  (intracellular)
   Genes: mfnA

2. L-tyrosine carboxy-lyase (tyramine-forming), EC 4.1.1.25, 4.1.1.28
   H(+) + L-tyrosine zwitterion ⇌ CO(2) + tyramine  (intracellular)
   Genes: mfnA

3. L-tyrosine:2-oxoglutarate aminotransferase, EC 2.6.1.1, 2.6.1.5, 2.6.1.57, 2.6.1.9
   2-oxoglutarate + L-tyrosine zwitterion ⇌ 3-(4-hydroxyphenyl)pyruvate + L-glutamate  (intracellular)
   Genes: MTBMA_RS02285 or hisC

4. L-Tyrosine:oxygen oxidoreductase (deaminating), EC 1.4.3.2
   H(+) + H2O + dioxygen + L-tyrosine zwitterion ⇌ H(+) + NH4(+) + 3-(4-hydroxyphenyl)pyruvate + hydrogen peroxide  (intracellular)
   Genes: hisC or MTBMA_RS02285

5. L-tyrosine:pyruvate aminotransferase, EC 2.6.1.58
   pyruvate + L-tyrosine zwitterion ⇌ 3-(4-hydroxyphenyl)pyruvate + L-alanine zwitterion  (intracellular)
   Genes: hisC or MTBMA_RS02285

Genes: mfnA, MTBMA_RS02285, hisC

Subsystem: Tyrosine metabolism